One subsystem of 1327635.0 (lanl/friendlyNets), a genome-scale metabolic model of Sphingomonas psychrotolerans: 12 reactions and 18 genes.
The model file names no subsystems; reactions are grouped by the subsystem or pathway that their identifiers have in BiGG, VMH, KEGG or MetaCyc, so a group may be only a fragment of its pathway.

1. Octanoyl-CoA:oxygen 2-oxidoreductase, EC 1.3.3.6, 1.3.99.-, 1.3.99.13
   Octanoyl-CoA + FAD + H+ <-> (2E)-Octenoyl-CoA + FADH2  (cytosol)
   Genes: WP_100280825.1 or WP_100283677.1 or WP_100281081.1 or WP_100281088.1 or WP_100281077.1

2. (S)-3-Hydroxybutanoyl-CoA:NAD+ oxidoreductase, EC 1.1.1.211, 1.1.1.35
   NAD + (S)-3-Hydroxybutyryl-CoA <-> NADH + H+ + Acetoacetyl-CoA  (cytosol)
   Genes: WP_100281089.1 or WP_100283049.1 or WP_100283260.1 or WP_100283845.1 or WP_100280785.1 or WP_100281089.1 or WP_100281038.1

3. Acetyl-CoA:acetyl-CoA C-acetyltransferase, EC 2.3.1.9
   2 Acetyl-CoA <-> CoA + Acetoacetyl-CoA  (cytosol)
   Genes: WP_100281505.1 or WP_100284357.1 or WP_100281985.1 or WP_100280827.1 or WP_100282963.1 or WP_100282256.1 or WP_100281505.1 or WP_100284357.1 or WP_100281985.1 or WP_100282963.1

4. Lauroyl-CoA:(acceptor) 2,3-oxidoreductase, EC 1.3.3.6, 1.3.99.-, 1.3.99.13
   FAD + H+ + Lauroyl-CoA <-> (2E)-Dodecenoyl-CoA + FADH2  (cytosol)
   Genes: WP_100280825.1 or WP_100283677.1 or WP_100281081.1 or WP_100281088.1 or WP_100281077.1

5. Decanoyl-CoA:(acceptor) 2,3-oxidoreductase, EC 1.3.3.6, 1.3.99.-, 1.3.99.13
   Decanoyl-CoA + FAD + H+ <-> FADH2 + (2E)-Decenoyl-CoA  (cytosol)
   Genes: WP_100280825.1 or WP_100283677.1 or WP_100281081.1 or WP_100281088.1 or WP_100281077.1

6. Glutaryl-CoA:(acceptor) 2,3-oxidoreductase (decarboxylating), EC 1.3.99.7
   Glutaryl-CoA + FAD + H+ -> Crotonyl-CoA + CO2 + FADH2  (cytosol)
   Genes: WP_100280825.1 or WP_100283677.1 or WP_100281081.1 or WP_100282985.1

7. Butanoyl-CoA:oxygen 2-oxidoreductase, EC 1.3.3.6, 1.3.8.1, 1.3.99.-
   Crotonyl-CoA + FADH2 -> Butyryl-CoA + FAD + H+  (cytosol)
   Genes: WP_100280825.1 or WP_100283677.1 or WP_100281081.1

8. (S)-3-Hydroxybutanoyl-CoA hydro-lyase, EC 4.2.1.-, 4.2.1.17, 4.2.1.55
   (S)-3-Hydroxybutyryl-CoA <-> H2O + Crotonyl-CoA  (cytosol)
   Genes: WP_100283260.1 or WP_100283845.1 or WP_100280785.1 or WP_100281089.1 or WP_100281038.1

9. Tetradecanoyl-CoA:(acceptor) 2,3-oxidoreductase, EC 1.3.3.6, 1.3.99.-, 1.3.99.13
   FAD + H+ + Myristoyl-CoA <-> (2E)-Tetradecenoyl-CoA + FADH2  (cytosol)
   Genes: WP_100280825.1 or WP_100283677.1 or WP_100281081.1 or WP_100281088.1 or WP_100281077.1

10. (S)-3-Hydroxybutanoyl-CoA 3-epimerase, EC 5.1.2.3
   (S)-3-Hydroxybutyryl-CoA <-> (R)-3-Hydroxybutanoyl-CoA  (cytosol)
   Genes: WP_100281089.1

11. Palmitoyl-CoA:oxygen 2-oxidoreductase, EC 1.3.3.6, 1.3.8.9, 1.3.99.-
   FAD + H+ + Palmitoyl-CoA <-> FADH2 + (2E)-Hexadecenoyl-CoA  (cytosol)
   Genes: WP_100280825.1 or WP_100283677.1 or WP_100281081.1 or WP_100281088.1 or WP_100281077.1

12. Hexanoyl-CoA:(acceptor) 2,3-oxidoreductase, EC 1.3.3.6, 1.3.8.1, 1.3.99.-
   FAD + H+ + Hexanoyl-CoA <-> (2E)-Hexenoyl-CoA + FADH2  (cytosol)
   Genes: WP_100280825.1 or WP_100283677.1 or WP_100281081.1 or WP_100281088.1 or WP_100281077.1

Genes: WP_100280825.1, WP_100283677.1, WP_100281081.1, WP_100281088.1, WP_100281077.1, WP_100281089.1, WP_100283049.1, WP_100283260.1, WP_100283845.1, WP_100280785.1, WP_100281038.1, WP_100281505.1, WP_100284357.1, WP_100281985.1, WP_100280827.1, WP_100282963.1, WP_100282256.1, WP_100282985.1

Subsystem: Fatty Acid Degradation